Folate metabolism in Escherichia coli O104 H4 str Ec11 5604
Subsystem of AGORA2 Escherichia coli O104 H4 str Ec11 5604, a genome-scale metabolic model of Escherichia coli O104 H4 str Ec11 5604, version 2.01. It holds 29 reactions and 36 genes.

- chorismate + L-glutamine → 4-amino-4-deoxychorismate + L-glutamate in the cytosol. 4-amino-4-deoxychorismate synthase (EC 2.6.1.85), encoded by 1240766.3.2430_21.peg or 1240766.3.657_22.peg. MetaNetX MNXR30623.
- 4-amino-4-deoxychorismate → 4-Aminobenzoate + H+ + Pyruvate in the cytosol. 4-aminobenzoate synthase (EC 4.1.3.38), encoded by 1240766.3.5038.peg. MetaNetX MNXR467.
- 2-Amino-4-hydroxy-6-hydroxymethyl-7,8-dihydropteridine + 4-Aminobenzoate → Dihydropteroate + H2O in the cytosol. dihydropteroate synthase (EC 2.5.1.15), encoded by (WP_000259029.1 or BAE70_RS11385 or WP_000764731.1) or WP_000445231.1. MetaNetX MNXR1587.
- ATP + Dihydropteroate + L-glutamate → ADP + 7,8-Dihydrofolate + H+ + phosphate in the cytosol. dihydrofolate synthase (EC 6.3.2.12), encoded by 1240766.3.1248_11_19.peg. MetaNetX MNXR32670.
- 7,8-Dihydrofolate + NADP+ ⇌ Folate + NADPH in the cytosol. dihydrofolate reductase (EC 1.5.1.3), encoded by BAE70_RS01945 or (BAE70_RS18700 or WP_000624375.1 or BAE70_RS14010). MetaNetX MNXR2269.
- 7,8-Dihydrofolate + H+ + NADPH ⇌ NADP+ + 5,6,7,8-Tetrahydrofolate in the cytosol. Dihydrofolate Reductase (EC 1.5.1.3), encoded by 1240766.3.3721_12.peg. Rhea 15012; KEGG R00939; MetaNetX MNXR97401.
- 5-formyltetrahydrofolate(2-) + L-glutamate ⇌ H+ + N-Formyl-L-glutamate + 5,6,7,8-Tetrahydrofolate in the cytosol. 5-Formyltetrahydrofolate:L-glutamate N-formiminotransferase, encoded by BAE70_RS11910 or WP_000004454.1.
- ATP + L-glutamate + 5,6,7,8-Tetrahydrofolate → ADP + H+ + phosphate + Tetrahydrofolyl-[Glu](2) in the cytosol. TetrahydrofolateL-glutamate gamma-ligase (ADP-forming) (EC 6.3.2.17), encoded by 1240766.3.1248_11_19.peg. MetaNetX MNXR82872.
- 5-Formiminotetrahydrofolate + L-glutamate ⇌ N-Formimidoyl-L-glutamate + H+ + 5,6,7,8-Tetrahydrofolate in the cytosol. Glutamate formiminotransferase (EC 2.1.2.5) @ Glutamate formyltransferase, encoded by WP_000004454.1 or BAE70_RS11910. MetaNetX MNXR32839.
- Glycine + NAD+ + 5,6,7,8-Tetrahydrofolate → CO2 + 5,10-Methylenetetrahydrofolate + NADH + Ammonium in the cytosol. Glycine Cleavage System (EC 2.1.2.10), encoded by WP_001028614.1 or WP_000173474.1 or BAE70_RS07360. MetaNetX MNXR83036.
- 5-Methyltetrahydrofolate + NADP+ ⇌ 2 H+ + 5,10-Methylenetetrahydrofolate + NADPH in the cytosol. methylenetetrahydrofolate reductase NADPH2 (EC 1.5.1.20), encoded by BAE70_RS15810 or WP_000007520.1. MetaNetX MNXR3645.
- 5,10-Methylenetetrahydrofolate + NADP+ ⇌ 5,10-Methenyltetrahydrofolate + NADPH in the cytosol. Methylenetetrahydrofolate Dehydrogenase (NADP) (EC 1.5.1.5), encoded by BAE70_RS21205 and BAE70_RS21205. Rhea 22815; KEGG R01220; MetaNetX MNXR101749.
- 5-formyltetrahydrofolate(2-) + H+ ⇌ H2O + 5,10-Methenyltetrahydrofolate in the cytosol. aminomethyltransferase, encoded by WP_001028614.1 or WP_000173474.1 or BAE70_RS07360. MetaNetX MNXR2272.
- H2O + 5,10-Methenyltetrahydrofolate ⇌ 10-Formyltetrahydrofolate + H+ in the cytosol. Methenyltetrahydrofolate Cyclohydrolase (EC 3.5.4.9), encoded by BAE70_RS21205 and BAE70_RS21205. Rhea 23703; KEGG R01655; MetaNetX MNXR101748.
- 10-Formyltetrahydrofolate + ATP + 4 L-glutamate → 10-formyltetrahydrofolate-[Glu](5) + ADP + 3 H2O + H+ + phosphate in the cytosol. Folylpolyglutamate Synthetase (10Fthf) (EC 6.3.2.17), encoded by BAE70_RS06330 and BAE70_RS06330. MetaNetX MNXR81305.
- 10-Formyltetrahydrofolate + H2O → Formate + H+ + 5,6,7,8-Tetrahydrofolate in the cytosol. formyltetrahydrofolate deformylase (EC 3.5.1.10), encoded by WP_000555849.1 or BAE70_RS25770. MetaNetX MNXR2317.
- N2-Formyl-N1-(5-phospho-D-ribosyl)glycinamide + 2 H+ + 5,6,7,8-Tetrahydrofolate ⇌ N1-(5-Phospho-D-ribosyl)glycinamide + H2O + 5,10-Methenyltetrahydrofolate in the cytosol. rxn03005, encoded by WP_001028614.1 or WP_000173474.1 or BAE70_RS07360.
- 2-Amino-4-hydroxy-6-hydroxymethyl-7,8-dihydropteridine diphosphate + 4-Aminobenzoate → Dihydropteroate + Diphosphate in the cytosol. dihydropteroate synthase (EC 2.5.1.15), encoded by 1240766.3.2270.peg or 1240766.3.2800.peg. MetaNetX MNXR69004.
- 7,8-dihydroneopterin 3-triphosphate(4-) + 3 H2O → Dihydroneopterin + 2 H+ + 3 phosphate in the cytosol. alkaline phosphatase (Dihydroneopterin) (EC 3.1.3.1), encoded by BAE70_RS20455 or WP_001351506.1. MetaNetX MNXR603.
- Dihydroneopterin → 2-Amino-4-hydroxy-6-hydroxymethyl-7,8-dihydropteridine + glycolaldehyde in the cytosol. dihydroneopterin aldolase (EC 4.1.2.25), encoded by 1240766.3.2144_7.peg. MetaNetX MNXR1567.
- 2-Amino-4-hydroxy-6-hydroxymethyl-7,8-dihydropteridine + ATP → 2-Amino-4-hydroxy-6-hydroxymethyl-7,8-dihydropteridine diphosphate + AMP + H+ in the cytosol. 2-amino-4-hydroxy-6-hydroxymethyldihydropteridine diphosphokinase (EC 2.7.6.3), encoded by 1240766.3.3822.peg. MetaNetX MNXR55638.
- meso-2,6-Diaminoheptanedioate + H2O + NADP+ ⇌ H+ + L-2-Amino-6-oxopimelate + NADPH + Ammonium in the cytosol. Meso-diaminopimelate D-dehydrogenase (EC 1.4.1.16), encoded by 1240766.3.1794.peg. MetaNetX MNXR93769.
- 7,8-dihydroneopterin 3-triphosphate(4-) + H2O → Dihydroneopterin monophosphate + H+ + Diphosphate in the cytosol. Dihydroneopterin triphosphate pyrophosphatase (EC 3.6.1.-), no gene assigned. MetaNetX MNXR1717.
- Dihydroneopterin monophosphate + H2O → Dihydroneopterin + phosphate in the cytosol. Dihydroneopterin monophosphate dephosphorylase (EC 3.6.1.-), no gene assigned. MetaNetX MNXR1716.
- 5-formyltetrahydrofolate(2-) + ATP → ADP + 5,10-Methenyltetrahydrofolate + phosphate in the cytosol. 5-Formethyltetrahydrofolate Cyclo-Ligase (EC 6.3.3.2), encoded by BAE70_RS09445 or WP_000192748.1. Rhea 10491; KEGG R02301; MetaNetX MNXR99668.
- GTP + H2O → Formamidopyrimidine nucleoside triphosphate in the cytosol. GTP 7, 8-8, 9-Dihydrolase (EC 3.5.4.16), encoded by BAE70_RS05540 or (WP_001065695.1 or BAE70_RS14325). MetaNetX MNXR2834.
- Formamidopyrimidine nucleoside triphosphate + H2O → 2,5-Diaminopyrimidine nucleoside triphosphate + Formate + H+ in the cytosol. Formamidopyrimidine Nucleoside Triphosphate 7, 8-8, 9-Dihydrolase (EC 3.5.4.16), encoded by BAE70_RS05540 or (WP_001065695.1 or BAE70_RS14325). MetaNetX MNXR85297.
- 2,5-Diaminopyrimidine nucleoside triphosphate → 2,5-Diamino-6-(5-triphosphoryl-3,4-trihydroxy-2-oxopentyl)- amino-4-oxopyrimidine in the cytosol. GTP 7, 8-8, 9-Dihydrolase (EC 3.5.4.16), encoded by BAE70_RS05540 or (BAE70_RS14325 or WP_001065695.1). MetaNetX MNXR74388.
- 7,8-dihydroneopterin 3-triphosphate(4-) + H2O → 2,5-Diamino-6-(5-triphosphoryl-3,4-trihydroxy-2-oxopentyl)- amino-4-oxopyrimidine in the cytosol. 2-Amino-4-Hydroxy-6- (Erythro-1, 2, 3-Trihydroxypropyl) Dihydropteridine Triphosphate 7, 8-8, 9-Dihydrolase (EC 3.5.4.16), encoded by BAE70_RS05540 or (WP_001065695.1 or BAE70_RS14325). MetaNetX MNXR74304.